A KEGG organism pathway
Organism: Mycovorax composti (Prokaryotes > Bacteria > Bacteroidota > Mycovorax)
Genes are placed on KEGG's reference pathway by orthology. The organism may not use every step.
Only part of this genome's gene assignments is listed here. (part 4 of 4)

[Further reactions]
Acetate <=> Acetyl adenylate. ATP + Acetate <=> Diphosphate + Acetyl adenylate (R00316, EC 6.2.1.1). Catalysed by acetyl-CoA synthetase: acsA.
Acetyl adenylate <=> Acetyl-CoA. Acetyl adenylate + CoA <=> AMP + Acetyl-CoA (R00236, EC 6.2.1.1). Catalysed by acetyl-CoA synthetase: acsA.
Pyruvate <=> Acetyl-CoA. Pyruvate + CoA + NAD+ <=> Acetyl-CoA + CO2 + NADH + H+ (R00209, EC 1.2.1.104). Catalysed by pyruvate dehydrogenase E1 component subunit alpha: acoA (PIECOFPK_01610); pyruvate dehydrogenase E1 component subunit beta: bfmBAB (PIECOFPK_01265); dihydrolipoyl dehydrogenase: lpd.
L-Cysteate <=> 3-Sulfopyruvate. L-Cysteate + 2-Oxoglutarate <=> 3-Sulfopyruvate + L-Glutamate (R02433, EC 2.6.1.1). Catalysed by aspartate aminotransferase: PIECOFPK_01948.
D-Alanine <=> D-Alanyl-D-alanine. ATP + 2 D-Alanine <=> ADP + Orthophosphate + D-Alanyl-D-alanine (R01150, EC 6.3.2.4). Catalysed by D-alanine-D-alanine ligase: ddl (PIECOFPK_01559).
3-Sulfinylpyruvate <=> 3-Sulfino-L-alanine. 3-Sulfino-L-alanine + 2-Oxoglutarate <=> 3-Sulfinylpyruvate + L-Glutamate (R02619, EC 2.6.1.1). Catalysed by aspartate aminotransferase: PIECOFPK_01948.
L-Cysteine + [Enzyme]-cysteine <=> [Enzyme]-S-sulfanylcysteine. [Enzyme]-cysteine + L-Cysteine <=> [Enzyme]-S-sulfanylcysteine + L-Alanine (R07460, EC 2.8.1.7). Catalysed by cysteine desulfurase: iscS_2 (PIECOFPK_00258).
Mercaptopyruvate <=> L-Cysteine. L-Cysteine + 2-Oxoglutarate <=> Mercaptopyruvate + Glutamate (R00896, EC 2.6.1.1). Catalysed by aspartate aminotransferase: PIECOFPK_01948.
Phosphoenolpyruvate <=> Pyruvate. Nucleoside triphosphate + Pyruvate <=> NDP + Phosphoenolpyruvate (R02320, EC 2.7.1.40). Catalysed by pyruvate kinase: pyk.
Oxaloacetate <=> L-Aspartate. L-Aspartate + H2O + Oxygen <=> Oxaloacetate + Ammonia + Hydrogen peroxide (R00357, EC 1.4.3.16). Catalysed by L-aspartate oxidase: nadB.
2-Oxoglutarate <=> Succinyl-CoA. 2-Oxoglutarate + CoA + NAD+ <=> Succinyl-CoA + CO2 + NADH + H+ (R08549, EC 1.2.1.105). Catalysed by 2-oxoglutarate dehydrogenase E1 component: sucA; dihydrolipoyl dehydrogenase: lpd; 2-oxoglutarate dehydrogenase E2 component (dihydrolipoamide succinyltransferase): PIECOFPK_01294.
Mandelonitrile <=> Prunasin. Prunasin + H2O <=> Mandelonitrile + D-Glucose (R02558, EC 3.2.1.21). Catalysed by beta-glucosidase: PIECOFPK_00834.
Prunasin <=> Amygdalin. Prunasin + D-Glucose <=> Amygdalin + H2O (R02985, EC 3.2.1.21). Catalysed by beta-glucosidase: PIECOFPK_00834.
Quercetin <=> Isoquercitrin. Isoquercitrin + H2O <=> Quercetin + beta-D-Glucose (R13065, EC 3.2.1.21). Catalysed by beta-glucosidase: PIECOFPK_00834.
Itaconate <=> Itaconyl-CoA. ATP + Itaconate + CoA <=> ADP + Orthophosphate + Itaconyl-CoA (R02404, EC 6.2.1.5). Catalysed by succinyl-CoA synthetase alpha subunit: sucD; succinyl-CoA synthetase beta subunit: sucC.
D-Fructose 6-phosphate <=> D-Fructose 1,6-bisphosphate. Diphosphate + D-Fructose 6-phosphate <=> Orthophosphate + D-Fructose 1,6-bisphosphate (R00764, EC 2.7.1.90). Catalysed by ATP-dependent phosphofructokinase / diphosphate-dependent phosphofructokinase: pfp.
D-Ribulose 5-phosphate <=> D-Ribulose. ATP + D-Ribulose <=> ADP + D-Ribulose 5-phosphate (R01526, EC 2.7.1.16). Catalysed by L-ribulokinase: araB (PIECOFPK_01003).
GTP <=> Guanosine 3'-diphosphate 5'-triphosphate. ATP + GTP <=> AMP + Guanosine 3'-diphosphate 5'-triphosphate (R00429, EC 2.7.6.5). Catalysed by GTP diphosphokinase / guanosine-3',5'-bis(diphosphate) 3'-diphosphatase: relA (PIECOFPK_00246).
Guanosine 3',5'-bis(diphosphate) <=> GDP. Guanosine 3',5'-bis(diphosphate) + H2O <=> GDP + Diphosphate (R00336, EC 3.1.7.2). Catalysed by GTP diphosphokinase / guanosine-3',5'-bis(diphosphate) 3'-diphosphatase: relA.
GDP <=> GTP. GTP + Pyruvate <=> GDP + Phosphoenolpyruvate (R00430, EC 2.7.1.40). Catalysed by pyruvate kinase: pyk.
Guanine <=> GMP. GMP + Diphosphate <=> Guanine + 5-Phospho-alpha-D-ribose 1-diphosphate (R01229, EC 2.4.2.8). Catalysed by hypoxanthine phosphoribosyltransferase: hpt (PIECOFPK_01501).
Xanthine <=> Xanthosine 5'-phosphate. Xanthosine 5'-phosphate + Diphosphate <=> Xanthine + 5-Phospho-alpha-D-ribose 1-diphosphate (R02142, EC 2.4.2.8). Catalysed by hypoxanthine phosphoribosyltransferase: hpt.
Xanthosine 5'-phosphate <=> Xanthosine. Xanthosine 5'-phosphate + H2O <=> Xanthosine + Orthophosphate (R02719, EC 3.1.3.5). Catalysed by 5'/3'-nucleotidase: surE.
Xanthosine <=> Xanthine. Xanthosine + Orthophosphate <=> Xanthine + alpha-D-Ribose 1-phosphate (R02297, EC 2.4.2.1). Catalysed by purine-nucleoside phosphorylase: punA.
Deoxyguanosine <=> dGMP. dGMP + H2O <=> Deoxyguanosine + Orthophosphate (R01968, EC 3.1.3.5). Catalysed by 5'/3'-nucleotidase: surE.
Deoxyguanosine <=> Guanine. Deoxyguanosine + Orthophosphate <=> Guanine + 2-Deoxy-D-ribose 1-phosphate (R01969, EC 2.4.2.1). Catalysed by purine-nucleoside phosphorylase: punA.
Dihydrofolate <=> Folate. Dihydrofolate + NAD+ <=> Folate + NADH + H+ (R02235, EC 1.5.1.3). Catalysed by dihydrofolate reductase: PIECOFPK_01476.
Folate <=> Tetrahydrofolate. Tetrahydrofolate + 2 NAD+ <=> Folate + 2 NADH + 2 H+ (R00937, EC 1.5.1.3). Catalysed by dihydrofolate reductase: PIECOFPK_01476.
Tetrahydrofolate <=> 10-Formyltetrahydrofolate. 10-Formyltetrahydrofolate + H2O <=> Formate + Tetrahydrofolate (R00944, EC 3.5.1.10). Catalysed by formyltetrahydrofolate deformylase: purU (PIECOFPK_01323).
Folate <=> Tetrahydrofolate. Tetrahydrofolate + 2 NADP+ <=> Folate + 2 NADPH + 2 H+ (R00940, EC 1.5.1.3). Catalysed by dihydrofolate reductase: PIECOFPK_01476.
Dihydrofolate <=> Folate. Dihydrofolate + NADP+ <=> Folate + NADPH + H+ (R02236, EC 1.5.1.3). Catalysed by dihydrofolate reductase: PIECOFPK_01476.
L-Methionine <=> Methanethiol. O-Acetyl-L-homoserine + Methanethiol <=> L-Methionine + Acetate (R00651, EC 2.5.1.49). Catalysed by O-acetylhomoserine (thiol)-lyase: oah1 (PIECOFPK_01470).
AMP <=> Adenine. AMP + H2O <=> Adenine + D-Ribose 5-phosphate (R00182, EC 3.2.2.4). Catalysed by AMP nucleosidase: amn (PIECOFPK_01145).
Adenosine <=> Adenine. Adenosine + Orthophosphate <=> Adenine + alpha-D-Ribose 1-phosphate (R01561, EC 2.4.2.1). Catalysed by purine-nucleoside phosphorylase: punA.
dATP <=> dADP. dATP + Pyruvate <=> dADP + Phosphoenolpyruvate (R01138, EC 2.7.1.40). Catalysed by pyruvate kinase: pyk.
dAMP <=> Deoxyadenosine. dAMP + H2O <=> Deoxyadenosine + Orthophosphate (R02088, EC 3.1.3.5). Catalysed by 5'/3'-nucleotidase: surE.
Deoxyadenosine <=> Adenine. Deoxyadenosine + Orthophosphate <=> Adenine + 2-Deoxy-D-ribose 1-phosphate (R02557, EC 2.4.2.1). Catalysed by purine-nucleoside phosphorylase: punA.
dAMP <=> Deoxyadenosine. ATP + Deoxyadenosine <=> ADP + dAMP (R02089, EC 2.7.1.76). Catalysed by deoxyadenosine/deoxycytidine kinase: dck (PIECOFPK_02412).
Hypoxanthine <=> Deoxyinosine. Deoxyinosine + Orthophosphate <=> Hypoxanthine + 2-Deoxy-D-ribose 1-phosphate (R02748, EC 2.4.2.1). Catalysed by purine-nucleoside phosphorylase: punA.
IMP <=> Hypoxanthine. IMP + Diphosphate <=> Hypoxanthine + 5-Phospho-alpha-D-ribose 1-diphosphate (R01132, EC 2.4.2.8). Catalysed by hypoxanthine phosphoribosyltransferase: hpt.
alpha-D-Glucose <=> D-Fructose (R00878, EC 5.3.1.5). Catalysed by xylose isomerase: xylA (PIECOFPK_00698).
D-Fructose 1-phosphate <=> Glycerone phosphate. D-Fructose 1-phosphate <=> Glycerone phosphate + D-Glyceraldehyde (R02568, EC 4.1.2.13). Catalysed by fructose-bisphosphate aldolase, class II: fba.
beta-D-Glucose <=> beta-D-Glucose 6-phosphate. ATP + beta-D-Glucose <=> ADP + beta-D-Glucose 6-phosphate (R01600, EC 2.7.1.2). Catalysed by glucokinase: glcK.
CTP <=> CMP. CTP + H2O <=> CMP + Diphosphate (R00515, EC 3.6.1.-). Catalysed by nucleoside triphosphate pyrophosphatase: maf (PIECOFPK_01681).
CMP <=> Cytidine. CMP + H2O <=> Cytidine + Orthophosphate (R00511, EC 3.1.3.5). Catalysed by 5'/3'-nucleotidase: surE.
dCTP <=> dUTP. dCTP + H2O <=> dUTP + Ammonia (R02325, EC 3.5.4.13). Catalysed by dCTP deaminase: dcd (PIECOFPK_01283).
L-Serine <=> L-Cysteine. L-Serine + Hydrogen sulfide <=> L-Cysteine + H2O (R00891, EC 4.2.1.22). Catalysed by cystathionine beta-synthase: cbs.
L-Serine <=> 5,10-Methylenetetrahydromethanopterin. L-Serine + 5,6,7,8-Tetrahydromethanopterin <=> 5,10-Methylenetetrahydromethanopterin + Glycine + H2O (R09099, EC 2.1.2.1). Catalysed by glycine hydroxymethyltransferase: glyA.
N-Acetyl-D-glucosamine <=> N-Acetyl-D-mannosamine (R01207, EC 5.1.3.8). Catalysed by N-acylglucosamine 2-epimerase: bfce (PIECOFPK_02078).
Uroporphyrinogen I <=> Coproporphyrinogen I. Uroporphyrinogen I <=> Coproporphyrinogen I + 4 CO2 (R04972, EC 4.1.1.37). Catalysed by uroporphyrinogen decarboxylase: hemE.
Protoporphyrin <=> Magnesium protoporphyrin. ATP + Protoporphyrin + Magnesium cation + H2O <=> ADP + Orthophosphate + Magnesium protoporphyrin + 2 H+ (R03877, EC 6.6.1.1). Catalysed by magnesium chelatase subunit I: PIECOFPK_02698.
Heme <=> Heme O. Heme + H2O + trans,trans-Farnesyl diphosphate <=> Heme O + Diphosphate (R07411, EC 2.5.1.141). Catalysed by heme o synthase: cyoE (PIECOFPK_00612).
Hydroxyproline <=> L-1-Pyrroline-3-hydroxy-5-carboxylate. Hydroxyproline + NAD+ <=> L-1-Pyrroline-3-hydroxy-5-carboxylate + NADH + H+ (R03291, EC 1.5.1.2). Catalysed by pyrroline-5-carboxylate reductase: proC_1.
Hydroxyproline <=> L-1-Pyrroline-3-hydroxy-5-carboxylate. Hydroxyproline + NADP+ <=> L-1-Pyrroline-3-hydroxy-5-carboxylate + NADPH + H+ (R03293, EC 1.5.1.2). Catalysed by pyrroline-5-carboxylate reductase: proC_1.
alpha-D-Ribose 1-phosphate <=> D-Ribose 5-phosphate (R01057, EC 5.4.2.2). Catalysed by phosphoglucomutase: pgcA.
UMP <=> UTP. UTP + H2O <=> UMP + Diphosphate (R00662, EC 3.6.1.-). Catalysed by nucleoside triphosphate pyrophosphatase: maf.
UMP <=> Uridine. UMP + H2O <=> Uridine + Orthophosphate (R00963, EC 3.1.3.5). Catalysed by 5'/3'-nucleotidase: surE.
UMP <=> Uracil. UMP + Diphosphate <=> Uracil + 5-Phospho-alpha-D-ribose 1-diphosphate (R00966, EC 2.4.2.9). Catalysed by uracil phosphoribosyltransferase: upp (PIECOFPK_01412); pyrimidine operon attenuation protein / uracil phosphoribosyltransferase: pyrR_1 (PIECOFPK_01298).
Inositol 1-phosphate <=> myo-Inositol. Inositol 1-phosphate + H2O <=> myo-Inositol + Orthophosphate (R01185, EC 3.1.3.25). Catalysed by myo-inositol-1(or 4)-monophosphatase: suhB.
2-Polyprenyl-6-methoxy-1,4-benzoquinone <=> 2-Polyprenyl-3-methyl-6-methoxy-1,4-benzoquinone. 2-Polyprenyl-6-methoxy-1,4-benzoquinone + S-Adenosyl-L-methionine <=> 2-Polyprenyl-3-methyl-6-methoxy-1,4-benzoquinone + S-Adenosyl-L-homocysteine (R08774). Catalysed by demethylmenaquinone methyltransferase / 2-methoxy-6-polyprenyl-1,4-benzoquinol methylase: ubiE.
Links Ubiquinol and Ubiquinone. 2 Ubiquinol + Oxygen + 4 H+ <=> 2 Ubiquinone + 2 H2O + 4 H+ (R11325, EC 7.1.1.7). Catalysed by cytochrome bd ubiquinol oxidase subunit I: cydA (PIECOFPK_02292); cytochrome bd ubiquinol oxidase subunit II: cydB (PIECOFPK_02293).
UDP-N-acetylmuramoyl-L-alanyl-gamma-D-glutamyl-meso-2,6-diaminopimelate <=> UDP-N-acetylmuramoyl-L-alanyl-D-glutamyl-6-carboxy-L-lysyl-D-alanyl-D-alanine. ATP + UDP-N-acetylmuramoyl-L-alanyl-gamma-D-glutamyl-meso-2,6-diaminopimelate + D-Alanyl-D-alanine <=> ADP + Orthophosphate + UDP-N-acetylmuramoyl-L-alanyl-D-glutamyl-6-carboxy-L-lysyl-D-alanyl-D-alanine (R04617, EC 6.3.2.10). Catalysed by Alr-MurF fusion protein: PIECOFPK_00985.
UDP-N-acetylmuramoyl-L-alanyl-D-glutamyl-6-carboxy-L-lysyl-D-alanyl-D-alanine <=> Undecaprenyl-diphospho-N-acetylmuramoyl-L-alanyl-D-glutamyl-meso-2,6-diaminopimeloyl-D-alanyl-D-alanine. UDP-N-acetylmuramoyl-L-alanyl-D-glutamyl-6-carboxy-L-lysyl-D-alanyl-D-alanine + di-trans,poly-cis-Undecaprenyl phosphate <=> UMP + Undecaprenyl-diphospho-N-acetylmuramoyl-L-alanyl-D-glutamyl-meso-2,6-diaminopimeloyl-D-alanyl-D-alanine (R05630, EC 2.7.8.13). Catalysed by phospho-N-acetylmuramoyl-pentapeptide-transferase: mraY (PIECOFPK_00031).
Cellobiose <=> D-Glucose. Cellobiose + H2O <=> 2 D-Glucose (R00306, EC 3.2.1.21). Catalysed by beta-glucosidase: PIECOFPK_00834.
Cellodextrin <=> Cellobiose. Cellodextrin + (n-2) H2O <=> (n-2) D-Glucose + Cellobiose (R02887, EC 3.2.1.21). Catalysed by beta-glucosidase: PIECOFPK_00834.
beta-D-Glucoside <=> D-Glucose. beta-D-Glucoside + H2O <=> D-Glucose + ROH (R03527, EC 3.2.1.21). Catalysed by beta-glucosidase: PIECOFPK_00834.
L-Arabinose <=> L-Ribulose (R01761, EC 5.3.1.4). Catalysed by L-arabinose isomerase: araA (PIECOFPK_01005).
O-Succinyl-L-homoserine <=> L-Homocysteine. O-Succinyl-L-homoserine + Hydrogen sulfide <=> L-Homocysteine + Succinate (R01288, EC 2.5.1.-). Catalysed by O-succinylhomoserine sulfhydrylase: metZ (PIECOFPK_01981).
Nicotinate D-ribonucleotide <=> Nicotinate D-ribonucleoside. Nicotinate D-ribonucleotide + H2O <=> Nicotinate D-ribonucleoside + Orthophosphate (R03346, EC 3.1.3.5). Catalysed by 5'/3'-nucleotidase: surE.
Nicotinate D-ribonucleoside <=> Nicotinate. Nicotinate D-ribonucleoside + Orthophosphate <=> Nicotinate + alpha-D-Ribose 1-phosphate + H+ (R02295, EC 2.4.2.1). Catalysed by purine-nucleoside phosphorylase: punA.
NAD+ <=> NADP+. ATP + NAD+ <=> ADP + NADP+ (R00104, EC 2.7.1.23). Catalysed by NAD+ kinase: nadK (PIECOFPK_00424).
dGDP <=> dGTP. dGTP + Pyruvate <=> dGDP + Phosphoenolpyruvate (R01858, EC 2.7.1.40). Catalysed by pyruvate kinase: pyk.
dGDP <=> dGMP. ATP + dGMP <=> ADP + dGDP (R02090, EC 2.7.4.8). Catalysed by guanylate kinase: gmk.
L-Alanine <=> Pyruvate. L-Alanine + NAD+ + H2O <=> Pyruvate + Ammonia + NADH + H+ (R00396, EC 1.4.1.1). Catalysed by alanine dehydrogenase: ald2 (PIECOFPK_01048).
L-Alanine <=> D-Alanine (R00401, EC 5.1.1.1). Catalysed by Alr-MurF fusion protein: PIECOFPK_00985.
Indole <=> L-Tryptophan. L-Serine + Indole <=> L-Tryptophan + H2O (R00674, EC 4.2.1.20). Catalysed by tryptophan synthase beta chain: trpB_2; tryptophan synthase beta chain: trpB_1.
D-Gluconic acid <=> D-Glucono-1,5-lactone. D-Glucono-1,5-lactone + H2O <=> D-Gluconic acid (R01519, EC 3.1.1.17). Catalysed by gluconolactonase: gnl.
2-Dehydro-3-deoxy-D-gluconate <=> (4S)-4,6-Dihydroxy-2,5-dioxohexanoate. 2-Dehydro-3-deoxy-D-gluconate + NAD+ <=> (4S)-4,6-Dihydroxy-2,5-dioxohexanoate + NADH + H+ (R01542, EC 1.1.1.127). Catalysed by 2-dehydro-3-deoxy-D-gluconate 5-dehydrogenase: kduD_2 (PIECOFPK_01355).
O-Phospho-L-serine <=> L-Cysteine. O-Phospho-L-serine + Hydrogen sulfide <=> L-Cysteine + Orthophosphate (R07274, EC 2.5.1.47). Catalysed by cysteine synthase: cysK.
Thymidine <=> dTMP. ATP + Thymidine <=> ADP + dTMP (R01567, EC 2.7.1.21). Catalysed by thymidine kinase: tdk (PIECOFPK_01309).
dTTP <=> dTMP. dTTP + H2O <=> dTMP + Diphosphate (R11323, EC 3.6.1.-). Catalysed by nucleoside triphosphate pyrophosphatase: maf.
Thymidine <=> dTMP. dTMP + H2O <=> Thymidine + Orthophosphate (R01569, EC 3.1.3.5). Catalysed by 5'/3'-nucleotidase: surE.
3-Oxopimeloyl-CoA <=> Glutaryl-CoA. 3-Oxopimeloyl-CoA + CoA <=> Glutaryl-CoA + Acetyl-CoA (R05586, EC 2.3.1.16). Catalysed by acetyl-CoA acyltransferase: fadA.
HCO3- <=> CO2. HCO3- + H+ <=> CO2 + H2O (R10092, EC 4.2.1.1). Catalysed by carbonic anhydrase: can (PIECOFPK_01639).
Tetrahydrobiopterin <=> 7,8-Dihydrobiopterin. Tetrahydrobiopterin + NADP+ <=> 7,8-Dihydrobiopterin + NADPH + H+ (R11765, EC 1.5.1.3). Catalysed by dihydrofolate reductase: PIECOFPK_01476.
O-Acetyl-L-serine <=> S-Sulfo-L-cysteine. O-Acetyl-L-serine + Thiosulfate <=> S-Sulfo-L-cysteine + Acetate (R03132, EC 2.5.1.144). Catalysed by S-sulfo-L-cysteine synthase (O-acetyl-L-serine-dependent): cysM (PIECOFPK_01108).
Naringenin <=> Naringenin 7-O-beta-D-glucoside. Naringenin 7-O-beta-D-glucoside + H2O <=> Naringenin + beta-D-Glucose (R13081, EC 3.2.1.21). Catalysed by beta-glucosidase: PIECOFPK_00834.
(S)-4-Hydroxymandelonitrile <=> Dhurrin. Dhurrin + H2O <=> (S)-4-Hydroxymandelonitrile + beta-D-Glucose (R10035, EC 3.2.1.21). Catalysed by beta-glucosidase: PIECOFPK_00834.
L-Ribulose 5-phosphate <=> L-Ribulose. ATP + L-Ribulose <=> ADP + L-Ribulose 5-phosphate (R02439, EC 2.7.1.16). Catalysed by L-ribulokinase: araB.
Propanoate <=> Propanoyl-CoA. ATP + Propanoate + CoA <=> AMP + Diphosphate + Propanoyl-CoA (R00925, EC 6.2.1.1). Catalysed by acetyl-CoA synthetase: acsA.
D-Tagatose 6-phosphate <=> D-Tagatose 1,6-bisphosphate. D-Tagatose 6-phosphate + ATP <=> D-Tagatose 1,6-bisphosphate + ADP (R03236, EC 2.7.1.11). Catalysed by ATP-dependent phosphofructokinase / diphosphate-dependent phosphofructokinase: pfp.
myo-Inositol 4-phosphate <=> myo-Inositol. myo-Inositol 4-phosphate + H2O <=> myo-Inositol + Orthophosphate (R01186, EC 3.1.3.25). Catalysed by myo-inositol-1(or 4)-monophosphatase: suhB.
Agmatine <=> N-Carbamoylputrescine. Agmatine + H2O <=> N-Carbamoylputrescine + Ammonia (R01416, EC 3.5.3.12). Catalysed by agmatine deiminase: aguA (PIECOFPK_02427).
N-Carbamoylputrescine <=> Putrescine. N-Carbamoylputrescine + H2O <=> Putrescine + CO2 + Ammonia (R01152, EC 3.5.1.53). Catalysed by N-carbamoylputrescine amidase: PIECOFPK_02426.
L-Glutamate 5-semialdehyde <=> L-Glutamate. L-Glutamate 5-semialdehyde + NAD+ + H2O <=> L-Glutamate + NADH + H+ (R00245, EC 1.2.1.88). Catalysed by 1-pyrroline-5-carboxylate dehydrogenase: rocA1.
D-Galactose <=> D-Tagatose (R13545, EC 5.3.1.4). Catalysed by L-arabinose isomerase: araA.
Lactose <=> alpha-D-Glucose + D-Galactose. Lactose + H2O <=> alpha-D-Glucose + D-Galactose (R01678, EC 3.2.1.23). Catalysed by beta-galactosidase: lacZ_2 (PIECOFPK_02274).
sn-Glycerol 3-phosphate <=> Glycerol. ATP + Glycerol <=> ADP + sn-Glycerol 3-phosphate (R00847, EC 2.7.1.30). Catalysed by glycerol kinase: glpK (PIECOFPK_00359).
sn-Glycerol 3-phosphate <=> 1-Acyl-sn-glycerol 3-phosphate. Acyl phosphate + sn-Glycerol 3-phosphate <=> 1-Acyl-sn-glycerol 3-phosphate + Orthophosphate (R12241, EC 2.3.1.275). Catalysed by acyl phosphate:glycerol-3-phosphate acyltransferase: plsY (PIECOFPK_01261).
5-Dehydro-4-deoxy-D-glucuronate <=> (4S)-4,6-Dihydroxy-2,5-dioxohexanoate (R04383, EC 5.3.1.17). Catalysed by 4-deoxy-L-threo-5-hexosulose-uronate ketol-isomerase: kduI (PIECOFPK_01356).
D-Glucose 6-phosphate <=> D-Glucose. ATP + D-Glucose <=> ADP + D-Glucose 6-phosphate (R00299, EC 2.7.1.2). Catalysed by glucokinase: glcK.
D-Glucose 6-phosphate <=> D-Fructose 6-phosphate (R00771, EC 5.3.1.9). Catalysed by glucose-6-phosphate isomerase: pgi.
Lactosylceramide <=> Glucosylceramide. Lactosylceramide + H2O <=> Glucosylceramide + D-Galactose (R03355, EC 3.2.1.23). Catalysed by beta-galactosidase: lacZ_2.
L-Fucose <=> L-Fuculose (R03163, EC 5.3.1.25, 5.3.1.3). Catalysed by L-fucose/D-arabinose isomerase: fucI (PIECOFPK_01786).
L-Fucono-1,5-lactone <=> L-Fuconate. L-Fucono-1,5-lactone + H2O <=> L-Fuconate (R10689, EC 3.1.1.120). Catalysed by L-fucono-1,5-lactonase: PIECOFPK_02184.
4-Hydroxy-2-oxoglutarate <=> Glyoxylate. 4-Hydroxy-2-oxoglutarate <=> Pyruvate + Glyoxylate (R00470, EC 4.1.3.42). Catalysed by 2-dehydro-3-deoxyphosphogluconate aldolase / (4S)-4-hydroxy-2-oxoglutarate aldolase: kdgA.
L-Asparagine <=> L-Aspartate. L-Asparagine + H2O <=> L-Aspartate + Ammonia (R00485, EC 3.5.1.1). Catalysed by L-asparaginase: ansB (PIECOFPK_00575).
ITP <=> IDP. ATP + IDP <=> ADP + ITP (R00722, EC 2.7.4.6). Catalysed by nucleoside-diphosphate kinase: ndk.
Sucrose 6'-phosphate <=> UDP-glucose. UDP-glucose + D-Fructose 6-phosphate <=> UDP + Sucrose 6'-phosphate (R00766, EC 2.4.1.14). Catalysed by sucrose-phosphate synthase: mshA_1 (PIECOFPK_00835).
Dolichyl phosphate D-mannose <=> GDP-mannose + Dolichyl phosphate. GDP-mannose + Dolichyl phosphate <=> GDP + Dolichyl phosphate D-mannose (R01009, EC 2.4.1.83). Catalysed by dolichol-phosphate mannosyltransferase: ppm1 (PIECOFPK_01585).
D-Ribose <=> D-Ribose 5-phosphate. ATP + D-Ribose <=> ADP + D-Ribose 5-phosphate (R01051, EC 2.7.1.15). Catalysed by ribokinase: rbsK (PIECOFPK_01982).
O-Acetyl-L-homoserine <=> L-Homocysteine. O-Acetyl-L-homoserine + Hydrogen sulfide <=> L-Homocysteine + Acetate (R01287, EC 2.5.1.49). Catalysed by O-acetylhomoserine (thiol)-lyase: oah1.
Acyl-[acyl-carrier protein] <=> trans-2,3-Dehydroacyl-[acyl-carrier protein]. Acyl-[acyl-carrier protein] + NADP+ <=> trans-2,3-Dehydroacyl-[acyl-carrier protein] + NADPH + H+ (R01404, EC 1.3.1.10). Catalysed by enoyl-[acyl-carrier protein] reductase I: fabI.
D-Xylose <=> D-Xylulose (R01432, EC 5.3.1.5). Catalysed by xylose isomerase: xylA.
Deoxycytidine <=> dCMP. dCMP + H2O <=> Deoxycytidine + Orthophosphate (R01664, EC 3.1.3.5). Catalysed by 5'/3'-nucleotidase: surE.
Deoxycytidine <=> dCMP. ATP + Deoxycytidine <=> ADP + dCMP (R01666, EC 2.7.1.74). Catalysed by deoxyadenosine/deoxycytidine kinase: dck.
O-Acetyl-L-homoserine <=> L-Homocysteine. O-Acetyl-L-homoserine + Thiosulfate + Thioredoxin + H+ <=> L-Homocysteine + Sulfite + Thioredoxin disulfide + Acetate (R02026). Catalysed by O-acetylhomoserine (thiol)-lyase: oah1.
Nicotinamide-beta-riboside <=> Nicotinamide. Nicotinamide-beta-riboside + Orthophosphate <=> Nicotinamide + alpha-D-Ribose 1-phosphate (R02294, EC 2.4.2.1). Catalysed by purine-nucleoside phosphorylase: punA.
Nicotinamide-beta-riboside <=> Nicotinamide D-ribonucleotide. Nicotinamide D-ribonucleotide + H2O <=> Nicotinamide-beta-riboside + Orthophosphate (R02323, EC 3.1.3.5). Catalysed by 5'/3'-nucleotidase: surE.
L-Rhamnose <=> L-Rhamnulose (R02437, EC 5.3.1.14). Catalysed by L-rhamnose isomerase / sugar isomerase: PIECOFPK_02859.
Deoxyuridine <=> dUMP. ATP + Deoxyuridine <=> ADP + dUMP (R02099, EC 2.7.1.21). Catalysed by thymidine kinase: tdk.
Deoxyuridine <=> dUMP. dUMP + H2O <=> Deoxyuridine + Orthophosphate (R02102, EC 3.1.3.5). Catalysed by 5'/3'-nucleotidase: surE.
Deoxyuridine <=> Uracil. Deoxyuridine + Orthophosphate <=> Uracil + 2-Deoxy-D-ribose 1-phosphate (R02484, EC 2.4.2.3, 2.4.2.1). Catalysed by uridine phosphorylase: udp; purine-nucleoside phosphorylase: punA.
beta-D-Fructose 6-phosphate <=> alpha-D-Glucose 6-phosphate. alpha-D-Glucose 6-phosphate <=> beta-D-Fructose 6-phosphate (R02740, EC 5.3.1.9). Catalysed by glucose-6-phosphate isomerase: pgi.
2-Deoxy-D-ribose 5-phosphate <=> D-Glyceraldehyde 3-phosphate. 2-Deoxy-D-ribose 5-phosphate <=> D-Glyceraldehyde 3-phosphate + Acetaldehyde (R01066, EC 4.1.2.4). Catalysed by deoxyribose-phosphate aldolase: deoC1 (PIECOFPK_00054).
2-Deoxy-D-ribose 5-phosphate <=> Deoxyribose. 2-Deoxy-D-ribose 5-phosphate + ADP <=> Deoxyribose + ATP (R02750, EC 2.7.1.15). Catalysed by ribokinase: rbsK.
3-Oxoacyl-[acyl-carrier protein] <=> (3R)-3-Hydroxyacyl-[acyl-carrier protein]. (3R)-3-Hydroxyacyl-[acyl-carrier protein] + NADP+ <=> 3-Oxoacyl-[acyl-carrier protein] + NADPH + H+ (R02767, EC 1.1.1.100). Catalysed by 3-oxoacyl-[acyl-carrier protein] reductase: fabG_1, fabG_2.
(3R)-3-Hydroxyacyl-[acyl-carrier protein] <=> trans-2,3-Dehydroacyl-[acyl-carrier protein]. (3R)-3-Hydroxyacyl-[acyl-carrier protein] <=> trans-2,3-Dehydroacyl-[acyl-carrier protein] + H2O (R10208, EC 4.2.1.59). Catalysed by UDP-3-O-[3-hydroxymyristoyl] N-acetylglucosamine deacetylase / 3-hydroxyacyl-[acyl-carrier-protein] dehydratase: lpxC.
UDP-N-acetylmuramoyl-L-alanine <=> UDP-N-acetylmuramoyl-L-alanyl-D-glutamate. ATP + UDP-N-acetylmuramoyl-L-alanine + D-Glutamate <=> ADP + Orthophosphate + UDP-N-acetylmuramoyl-L-alanyl-D-glutamate (R02783, EC 6.3.2.9). Catalysed by UDP-N-acetylmuramoylalanine--D-glutamate ligase: murD (PIECOFPK_00030).
UDP-N-acetylmuramoyl-L-alanyl-gamma-D-glutamyl-L-lysine <=> UDPMurNAc(oyl-L-Ala-D-gamma-Glu-L-Lys-D-Ala-D-Ala). ATP + UDP-N-acetylmuramoyl-L-alanyl-gamma-D-glutamyl-L-lysine + D-Alanyl-D-alanine <=> ADP + Orthophosphate + UDPMurNAc(oyl-L-Ala-D-gamma-Glu-L-Lys-D-Ala-D-Ala) (R04573, EC 6.3.2.10). Catalysed by Alr-MurF fusion protein: PIECOFPK_00985.
UDPMurNAc(oyl-L-Ala-D-gamma-Glu-L-Lys-D-Ala-D-Ala) <=> MurAc(oyl-L-Ala-D-gamma-Glu-L-Lys-D-Ala-D-Ala)-diphospho-undecaprenol. UDPMurNAc(oyl-L-Ala-D-gamma-Glu-L-Lys-D-Ala-D-Ala) + di-trans,poly-cis-Undecaprenyl phosphate <=> UMP + MurAc(oyl-L-Ala-D-gamma-Glu-L-Lys-D-Ala-D-Ala)-diphospho-undecaprenol (R05629, EC 2.7.8.13). Catalysed by phospho-N-acetylmuramoyl-pentapeptide-transferase: mraY.
Pantetheine <=> Pantetheine 4'-phosphate. ATP + Pantetheine <=> ADP + Pantetheine 4'-phosphate (R02971, EC 2.7.1.33). Catalysed by type III pantothenate kinase: coaX.
3'-AMP <=> Adenosine. 3'-AMP + H2O <=> Adenosine + Orthophosphate (R01562, EC 3.1.3.6). Catalysed by 5'/3'-nucleotidase: surE.
3'-UMP <=> Uridine. 3'-UMP + H2O <=> Uridine + Orthophosphate (R01877, EC 3.1.3.6). Catalysed by 5'/3'-nucleotidase: surE.
Carbamate <=> Carbamoyl phosphate. ATP + Carbamate <=> ADP + Carbamoyl phosphate (R01395, EC 6.3.5.5). Catalysed by carbamoyl-phosphate synthase large subunit: carB; carbamoyl-phosphate synthase small subunit: carA.
L-Selenocysteine <=> L-Alanine + Hydrogen selenide. L-Selenocysteine + Reduced acceptor <=> Hydrogen selenide + L-Alanine + Acceptor (R03599, EC 4.4.1.16). Catalysed by cysteine desulfurase / selenocysteine lyase: csd (PIECOFPK_01918).
Glutaminyl-tRNA <=> L-Glutamine. ATP + L-Glutamine + tRNA(Gln) <=> AMP + Diphosphate + Glutaminyl-tRNA (R03652, EC 6.1.1.18). Catalysed by glutaminyl-tRNA synthetase: glnS (PIECOFPK_01205).
Glutaminyl-tRNA <=> L-Glutamyl-tRNA(Gln). Glutaminyl-tRNA + L-Glutamate + Orthophosphate + ADP <=> L-Glutamyl-tRNA(Gln) + L-Glutamine + ATP + H2O (R03905, EC 6.3.5.7). Catalysed by aspartyl-tRNA(Asn)/glutamyl-tRNA(Gln) amidotransferase subunit A: gatA (PIECOFPK_00200); aspartyl-tRNA(Asn)/glutamyl-tRNA(Gln) amidotransferase subunit B: gatB (PIECOFPK_00466); aspartyl-tRNA(Asn)/glutamyl-tRNA(Gln) amidotransferase subunit C: gatC (PIECOFPK_02673).
3'-CMP <=> Cytidine. 3'-CMP + H2O <=> Cytidine + Orthophosphate (R02370, EC 3.1.3.6). Catalysed by 5'/3'-nucleotidase: surE.
Selenohomocysteine <=> L-Selenomethionine. Selenohomocysteine + 5-Methyltetrahydropteroyltri-L-glutamate <=> L-Selenomethionine + Tetrahydropteroyltri-L-glutamate (R09365, EC 2.1.1.13). Catalysed by 5-methyltetrahydrofolate--homocysteine methyltransferase: metH_2.
L-Selenomethionine <=> Selenomethionyl-tRNA(Met). ATP + L-Selenomethionine + tRNA(Met) <=> AMP + Diphosphate + Selenomethionyl-tRNA(Met) (R04773, EC 6.1.1.10). Catalysed by methionyl-tRNA synthetase: metG (PIECOFPK_00260).
Guanosine 3'-phosphate <=> Guanosine. Guanosine 3'-phosphate + H2O <=> Guanosine + Orthophosphate (R02148, EC 3.1.3.6). Catalysed by 5'/3'-nucleotidase: surE.
Linamarin <=> Acetone cyanohydrin. Linamarin + H2O <=> Acetone cyanohydrin + beta-D-Glucose (R10040, EC 3.2.1.21). Catalysed by beta-glucosidase: PIECOFPK_00834.
(S)-2-Aminobutanoate <=> 2-Oxobutanoate. (S)-2-Aminobutanoate + 2-Oxoglutarate <=> 2-Oxobutanoate + L-Glutamate (R10991, EC 2.6.1.42). Catalysed by branched-chain amino acid aminotransferase: ilvE_2.
Acyl-[acyl-carrier protein] <=> Acyl phosphate. Acyl-[acyl-carrier protein] + Orthophosphate <=> Acyl phosphate + Acyl-carrier protein (R12240, EC 2.3.1.274). Catalysed by phosphate acyltransferase: plsX (PIECOFPK_02602).
Daidzin <=> Daidzein. Daidzin + H2O <=> Daidzein + beta-D-Glucose (R13051, EC 3.2.1.21). Catalysed by beta-glucosidase: PIECOFPK_00834.
Acyl-[acyl-carrier protein] + Malonyl-[acyl-carrier protein] <=> 3-Oxoacyl-[acyl-carrier protein] + CO2 + Acyl-carrier protein (R02768, EC 2.3.1.179, 2.3.1.41). Catalysed by 3-oxoacyl-[acyl-carrier-protein] synthase I: fabB; 3-oxoacyl-[acyl-carrier-protein] synthase II: fabF_1.

[Other genes on the map]
atpF (PIECOFPK_00083): F-type H+-transporting ATPase subunit b [K02109]
atpH_2 (PIECOFPK_00084): F-type H+-transporting ATPase subunit c [K02110]
atpA (PIECOFPK_00914): (GenBank) ATP synthase subunit alpha [K02111; EC 7.1.2.2, 7.2.2.1]
atpD (PIECOFPK_01252): (GenBank) ATP synthase subunit beta [K02112; EC 7.1.2.2, 7.2.2.1]
atpC (PIECOFPK_01253): F-type H+-transporting ATPase subunit epsilon [K02114]
atpG (PIECOFPK_02653): F-type H+-transporting ATPase subunit gamma [K02115]
coxN (PIECOFPK_00611): (GenBank) Alternative cytochrome c oxidase subunit 1 [K02274; EC 7.1.1.9]
PIECOFPK_00610: hypothetical protein [K02275; EC 7.1.1.9]
PIECOFPK_00614: hypothetical protein [K02276; EC 7.1.1.9]
nagB_1 (PIECOFPK_02071): (GenBank) Glucosamine-6-phosphate deaminase [K02564; EC 3.5.99.6]
nagB_2 (PIECOFPK_02099): (GenBank) Glucosamine-6-phosphate deaminase [K02564; EC 3.5.99.6]
pbpX (PIECOFPK_00033): (GenBank) Penicillin-binding protein 2X [K03587; EC 3.4.16.4]
PIECOFPK_00585: NADH dehydrogenase-like protein [K03885; EC 1.6.5.9]
PIECOFPK_02264: hypothetical protein [K05908; EC 1.8.5.2]
PIECOFPK_01173: hypothetical protein [K15862; EC 7.1.1.9]
PIECOFPK_01631: L-fucose mutarotase [K29028; EC 5.1.3.29]

Name of this pathway: Metabolic pathways - Mycovorax composti
KEGG pathway cbam01100

[Modules complete in this genome]
Valine/isoleucine biosynthesis, pyruvate => valine / 2-oxobutanoate => isoleucine (M00019)
Cysteine biosynthesis, serine => cysteine (M00021)
Guanine ribonucleotide biosynthesis, IMP => GDP,GTP (M00050)
Pyrimidine ribonucleotide biosynthesis, UMP => UDP/UTP,CDP/CTP (M00052)
Deoxyribonucleotide biosynthesis, ADP/GDP/CDP/UDP => dATP/dGTP/dCTP/dUTP (M00053)
Citrate cycle, first carbon oxidation, oxaloacetate => 2-oxoglutarate (M00010)
Citrate cycle, second carbon oxidation, 2-oxoglutarate => oxaloacetate (M00011)
Glycolysis, core module involving three-carbon compounds (M00002)
PRPP biosynthesis, ribose-5P => PRPP (M00005)
Glycolysis (Embden-Meyerhof pathway), glucose => pyruvate (M00001)
Proline biosynthesis, glutamate => proline (M00015)
Isoleucine biosynthesis, pyruvate => 2-oxobutanoate (M00535)
Cytochrome c oxidase, prokaryotes (M00155)
Glycine cleavage system (M00621)
Isoleucine biosynthesis, threonine => 2-oxobutanoate => isoleucine (M00570)
Leucine biosynthesis, 2-oxoisovalerate => 2-oxoisocaproate (M00432)
Fatty acid biosynthesis, elongation (M00083)
Glycogen biosynthesis, glucose-1P => glycogen/starch (M00854)
Lipoic acid biosynthesis, plants and bacteria, octanoyl-ACP => dihydrolipoyl-E2/H (M00881)
UDP-L-FucNAc biosynthesis, UDP-GlcNAc => UDP-L-FucNAc (M00923)
UDP-GalNAcA biosynthesis, UDP-GlcNAc => UDP-GalNAcA (M01036)
Methylcitrate cycle (M00982)
